A KEGG organism pathway
Organism: Prochlorococcus marinus MIT 9515 (Prokaryotes > Bacteria > Cyanobacteriota > Prochlorococcus) (part 4 of 5)
Derived from the reference map by orthology, which does not show that the pathway is active here.

## Reaction sequence 64 (genes listed for only part of it)
1. 5-(2-Hydroxyethyl)-4-methylthiazole <=> 4-Methyl-5-(2-phosphooxyethyl)thiazole. Reaction R04448. No gene is listed for this step.
2. New starting compound: 4-Amino-5-hydroxymethyl-2-methylpyrimidine <=> 4-Amino-2-methyl-5-(phosphooxymethyl)pyrimidine. ATP + 4-Amino-5-hydroxymethyl-2-methylpyrimidine <=> ADP + 4-Amino-2-methyl-5-(phosphooxymethyl)pyrimidine (R03471, EC 2.7.1.49). Catalysed by hydroxymethylpyrimidine/phosphomethylpyrimidine kinase: thiD.
3. 4-Amino-2-methyl-5-(phosphooxymethyl)pyrimidine <=> 4-Amino-5-hydroxymethyl-2-methylpyrimidine diphosphate. Reaction R04509 (thiD), as in step 7 of reaction sequence 51.
4. 4-Amino-5-hydroxymethyl-2-methylpyrimidine diphosphate + 4-Methyl-5-(2-phosphooxyethyl)thiazole <=> Thiamin monophosphate. 4-Amino-5-hydroxymethyl-2-methylpyrimidine diphosphate + 4-Methyl-5-(2-phosphooxyethyl)thiazole <=> Diphosphate + Thiamin monophosphate (R03223, EC 2.5.1.3). Catalysed by thiamine-phosphate pyrophosphorylase: thiE.

## Reaction sequence 65 (genes listed for only part of it)
1. Triacylglycerol <=> 1,2-Diacyl-sn-glycerol. Triacylglycerol + H2O <=> 1,2-Diacyl-sn-glycerol + Fatty acid (R02250, EC 3.1.1.3). Catalysed by triacylglycerol lipase: P9515_06571.
2. 1,2-Diacyl-sn-glycerol <=> 1-Acylglycerol. 1,2-Diacyl-sn-glycerol + H2O <=> 1-Acylglycerol + Fatty acid (R02687, EC 3.1.1.3). Catalysed by triacylglycerol lipase: P9515_06571.
3. 1-Acylglycerol <=> Glycerol. Reaction R01351. No gene is listed for this step.

## Reaction sequence 66
1. Starch <=> D-Glucose 1-phosphate. Starch + Orthophosphate <=> Amylose + D-Glucose 1-phosphate (R02111, EC 2.4.1.1). Catalysed by glycogen phosphorylase: glgP (P9515_17881); 4-alpha-glucanotransferase: malQ (P9515_11711).
2. D-Glucose 1-phosphate <=> D-Glucose 6-phosphate (R08639, EC 5.4.2.2). Catalysed by phosphoglucomutase: pgm.

## Reaction sequence 67 (genes listed for only part of it)
1. GMP <=> Guanosine. GMP + H2O <=> Guanosine + Orthophosphate (R01227, EC 3.1.3.5). Catalysed by 5'/3'-nucleotidase: surE.
2. Guanosine <=> Guanine. Guanosine + Orthophosphate <=> Guanine + alpha-D-Ribose 1-phosphate (R02147, EC 2.4.2.1). Catalysed by purine-nucleoside/S-methyl-5'-thioadenosine phosphorylase / adenosine deaminase: P9515_05921.
3. Guanine <=> Xanthine. Reaction R01676. No gene is listed for this step.
4. Xanthine <=> Urate. Reaction R02103 or R02107. No gene is listed for this step.

## Further reactions
* Phosphoenolpyruvate <=> Oxaloacetate. Orthophosphate + Oxaloacetate <=> H2O + Phosphoenolpyruvate + CO2 (R00345, EC 4.1.1.31). Catalysed by phosphoenolpyruvate carboxylase: ppc (P9515_17621).
* 5'-Methylthioadenosine <=> S-Methyl-5-thio-D-ribose 1-phosphate. 5'-Methylthioadenosine + Orthophosphate <=> Adenine + S-Methyl-5-thio-D-ribose 1-phosphate (R01402, EC 2.4.2.28). Catalysed by 5'-methylthioadenosine phosphorylase: P9515_03341; purine-nucleoside/S-methyl-5'-thioadenosine phosphorylase / adenosine deaminase: P9515_05921.
* 2-Methyl-6-phytylquinol <=> 2,3-Dimethyl-5-phytylquinol. 2-Methyl-6-phytylquinol + S-Adenosyl-L-methionine <=> 2,3-Dimethyl-5-phytylquinol + S-Adenosyl-L-homocysteine (R07501, EC 2.1.1.295). Catalysed by MPBQ/MSBQ methyltransferase: P9515_16851.
* 6-Geranylgeranyl-2-methylbenzene-1,4-diol <=> 6-Geranylgeranyl-2,3-dimethylbenzene-1,4-diol. S-Adenosyl-L-methionine + 6-Geranylgeranyl-2-methylbenzene-1,4-diol <=> S-Adenosyl-L-homocysteine + 6-Geranylgeranyl-2,3-dimethylbenzene-1,4-diol (R10710, EC 2.1.1.295). Catalysed by MPBQ/MSBQ methyltransferase: P9515_16851.
* UDP-N-acetyl-alpha-D-glucosamine <=> UDP-3-O-(3-hydroxytetradecanoyl)-N-acetylglucosamine. (3R)-3-Hydroxytetradecanoyl-[acyl-carrier protein] + UDP-N-acetyl-alpha-D-glucosamine <=> Acyl-carrier protein + UDP-3-O-(3-hydroxytetradecanoyl)-N-acetylglucosamine (R04567, EC 2.3.1.129). Catalysed by UDP-N-acetylglucosamine acyltransferase: lpxA (P9515_14961).
* UDP-3-O-(3-hydroxytetradecanoyl)-N-acetylglucosamine <=> UDP-3-O-(3-hydroxytetradecanoyl)-D-glucosamine. UDP-3-O-(3-hydroxytetradecanoyl)-N-acetylglucosamine + H2O <=> UDP-3-O-(3-hydroxytetradecanoyl)-D-glucosamine + Acetate (R04587, EC 3.5.1.108). Catalysed by UDP-3-O-[3-hydroxymyristoyl] N-acetylglucosamine deacetylase: lpxC (P9515_14981).
* UDP-3-O-(3-hydroxytetradecanoyl)-D-glucosamine <=> UDP-2,3-bis(3-hydroxytetradecanoyl)glucosamine. UDP-3-O-(3-hydroxytetradecanoyl)-D-glucosamine + (3R)-3-Hydroxytetradecanoyl-[acyl-carrier protein] <=> UDP-2,3-bis(3-hydroxytetradecanoyl)glucosamine + Acyl-carrier protein (R04550, EC 2.3.1.191). Catalysed by UDP-3-O-[3-hydroxymyristoyl] glucosamine N-acyltransferase: lpxD (P9515_07941).
* UDP-2,3-bis(3-hydroxytetradecanoyl)glucosamine + Lipid X <=> Lipid A disaccharide. UDP-2,3-bis(3-hydroxytetradecanoyl)glucosamine + Lipid X <=> UDP + Lipid A disaccharide (R04606, EC 2.4.1.182). Catalysed by lipid-A-disaccharide synthase: lpxB (P9515_14951).
* Chorismate <=> 4-Hydroxybenzoate. 4-Hydroxybenzoate + Pyruvate <=> Chorismate (R01302, EC 4.1.3.40). Catalysed by chorismate lyase: ubiC (P9515_18661).
* 4-Hydroxybenzoate + all-trans-Polyprenyl diphosphate <=> 4-Hydroxy-3-polyprenylbenzoate. all-trans-Polyprenyl diphosphate + 4-Hydroxybenzoate <=> 4-Hydroxy-3-polyprenylbenzoate + Diphosphate (R05000, EC 2.5.1.39). Catalysed by 4-hydroxybenzoate polyprenyltransferase: ubiA (P9515_05191).
* 2-Polyprenyl-6-methoxyphenol <=> 2-Methoxy-6-all-trans-polyprenyl-1,4-benzoquinol. 2-Polyprenyl-6-methoxyphenol + Oxygen <=> 2-Methoxy-6-all-trans-polyprenyl-1,4-benzoquinol + H2O (R12658, EC 1.14.13.-). Catalysed by 2-octaprenyl-6-methoxyphenol hydroxylase: ubiH (P9515_09091).
* N-Succinyl-2-L-amino-6-oxoheptanedioate <=> N-Succinyl-LL-2,6-diaminoheptanedioate. N-Succinyl-LL-2,6-diaminoheptanedioate + 2-Oxoglutarate <=> N-Succinyl-2-L-amino-6-oxoheptanedioate + L-Glutamate (R04475, EC 2.6.1.17). Catalysed by acetylornithine/N-succinyldiaminopimelate aminotransferase: argD.
* Coproporphyrin III <=> Fe-coproporphyrin III. Fe-coproporphyrin III + 2 H+ <=> Coproporphyrin III + Fe2+ (R11329, EC 4.99.1.9). Catalysed by protoporphyrin/coproporphyrin ferrochelatase: hemH.
* Oxaloacetate + Propanoyl-CoA <=> 2-Methylcitrate. 2-Methylcitrate + CoA <=> Propanoyl-CoA + Oxaloacetate + H2O (R00931, EC 2.3.3.5). Catalysed by 2-methylcitrate synthase: gltA.
* (Z)-But-2-ene-1,2,3-tricarboxylate <=> (2S,3R)-3-Hydroxybutane-1,2,3-tricarboxylate. (2S,3R)-3-Hydroxybutane-1,2,3-tricarboxylate <=> (Z)-But-2-ene-1,2,3-tricarboxylate + H2O (R04425, EC 4.2.1.99). Catalysed by aconitate hydratase 2 / 2-methylisocitrate dehydratase: acnB.
* L-Leucine <=> 4-Methyl-2-oxopentanoate. L-Leucine + 2-Oxoglutarate <=> 4-Methyl-2-oxopentanoate + L-Glutamate (R01090, EC 2.6.1.42). Catalysed by branched-chain amino acid aminotransferase: ilvE.
* Oxaloacetate <=> L-Aspartate. L-Aspartate + 2-Oxoglutarate <=> Oxaloacetate + L-Glutamate (R00355, EC 2.6.1.1). Catalysed by aspartate aminotransferase: aspC.
* Anthraniloyl-CoA <=> 2-Methylquinolin-4-ol. Anthraniloyl-CoA + 2 Malonyl-CoA <=> 2-Methylquinolin-4-ol + 3 CO2 + 3 CoA (R12049, EC 2.3.1.-). Catalysed by acyl carrier protein: acpP (P9515_17961).
* Indoleglycerol phosphate <=> Indole. Indoleglycerol phosphate <=> Indole + D-Glyceraldehyde 3-phosphate (R02340, EC 4.2.1.20). Catalysed by tryptophan synthase alpha chain: trpA; tryptophan synthase beta chain: trpB.
* Acetate <=> Acetyl-CoA. ATP + Acetate + CoA <=> AMP + Diphosphate + Acetyl-CoA (R00235, EC 6.2.1.1). Catalysed by acetyl-CoA synthetase: acs (P9515_06841).
* 5,10-Methylenetetrahydrofolate <=> 5-Methyltetrahydrofolate. 5-Methyltetrahydrofolate + NAD+ <=> 5,10-Methylenetetrahydrofolate + NADH + H+ (R07168, EC 1.5.1.54). Catalysed by methylenetetrahydrofolate reductase (NADH): metF (P9515_01811).
* 2-Dehydro-3-deoxy-6-phospho-D-gluconate <=> D-Glyceraldehyde 3-phosphate + Pyruvate (R05605, EC 4.1.2.14). Catalysed by 2-dehydro-3-deoxyphosphogluconate aldolase / (4S)-4-hydroxy-2-oxoglutarate aldolase: eda (P9515_02571).
* Thiamin monophosphate <=> Thiamine. Thiamin monophosphate + H2O <=> Thiamine + Orthophosphate (R02135, EC 3.1.3.100). Catalysed by ribosome biogenesis GTPase / thiamine phosphate phosphatase: P9515_00181.
* 2-trans,6-trans-Farnesal <=> Farnesoic acid. 2-trans,6-trans-Farnesal + NAD+ + H2O <=> Farnesoic acid + NADH + H+ (R08146, EC 1.2.1.3). Catalysed by aldehyde dehydrogenase (NAD+): P9515_03631.
* Starch <=> Maltodextrin. Starch + n H2O <=> (n+1) Maltodextrin (R11261, EC 3.2.1.68). Catalysed by isoamylase: glgX (P9515_14831).
* L-Threonine <=> 2-Oxobutanoate. L-Threonine <=> 2-Oxobutanoate + Ammonia (R00996, EC 4.3.1.19). Catalysed by threonine dehydratase: ilvA (P9515_09911).
* 7,8-Dihydroneopterin 3'-triphosphate <=> 6-Pyruvoyltetrahydropterin. 7,8-Dihydroneopterin 3'-triphosphate <=> 6-Pyruvoyltetrahydropterin + Triphosphate (R04286, EC 4.2.3.12). Catalysed by 6-pyruvoyltetrahydropterin/6-carboxytetrahydropterin synthase: P9515_01191, P9515_06441.
* Ammonia <=> L-Glutamine. ATP + L-Glutamate + Ammonia <=> ADP + Orthophosphate + L-Glutamine (R00253, EC 6.3.1.2). Catalysed by glutamine synthetase: glnA (P9515_10031).
* (2R)-O-Phospho-3-sulfolactate <=> (2R)-3-Sulfolactate. (2R)-O-Phospho-3-sulfolactate + H2O <=> (2R)-3-Sulfolactate + Orthophosphate (R05789, EC 3.1.3.71). Catalysed by 2-phosphosulfolactate phosphatase: P9515_06791.
* L-Tyrosine <=> 3-(4-Hydroxyphenyl)pyruvate. L-Tyrosine + 2-Oxoglutarate <=> 3-(4-Hydroxyphenyl)pyruvate + L-Glutamate (R00734, EC 2.6.1.1, 2.6.1.9). Catalysed by aspartate aminotransferase: aspC; histidinol-phosphate aminotransferase: P9515_02151.
* L-Serine <=> Pyruvate. L-Serine <=> Pyruvate + Ammonia (R00220, EC 4.3.1.19). Catalysed by threonine dehydratase: ilvA.
* 3-Aminopropanal <=> beta-Alanine. 3-Aminopropanal + NAD+ + H2O <=> beta-Alanine + NADH + H+ (R00904, EC 1.2.1.3). Catalysed by aldehyde dehydrogenase (NAD+): P9515_03631.
* 8-Amino-7-(carboxyamino)nonanoate <=> Dethiobiotin. 8-Amino-7-(carboxyamino)nonanoate + ATP <=> Dethiobiotin + ADP + Orthophosphate (R12934, EC 6.3.3.3). Catalysed by dethiobiotin synthetase: bioD.
* 1D-myo-Inositol 3-phosphate <=> myo-Inositol. 1D-myo-Inositol 3-phosphate + H2O <=> myo-Inositol + Orthophosphate (R01187, EC 3.1.3.25). Catalysed by myo-inositol-1(or 4)-monophosphatase: P9515_01081, suhB (P9515_09811).
* N4-Acetylaminobutanal <=> 4-Acetamidobutanoate. N4-Acetylaminobutanal + NAD+ + H2O <=> 4-Acetamidobutanoate + NADH + H+ (R05050, EC 1.2.1.3). Catalysed by aldehyde dehydrogenase (NAD+): P9515_03631.
* UDP-alpha-D-galactose <=> UDP-glucose. UDP-glucose <=> UDP-alpha-D-galactose (R00291, EC 5.1.3.2). Catalysed by UDP-glucose 4-epimerase: galE (P9515_18321).
* 1-Acyl-sn-glycerol 3-phosphate <=> Phosphatidate. Phosphatidate + CoA <=> 1-Acyl-sn-glycerol 3-phosphate + Acyl-CoA (R02241, EC 2.3.1.51). Catalysed by 1-acyl-sn-glycerol-3-phosphate acyltransferase: P9515_01661.
* 2,5-Dioxopentanoate <=> 2-Oxoglutarate. 2,5-Dioxopentanoate + NADP+ + H2O <=> 2-Oxoglutarate + NADPH + H+ (R00264, EC 1.2.1.3). Catalysed by aldehyde dehydrogenase (NAD+): P9515_03631.
* (S)-1-Pyrroline-5-carboxylate <=> L-Proline. L-Proline + NAD+ <=> (S)-1-Pyrroline-5-carboxylate + NADH + H+ (R01248, EC 1.5.1.2). Catalysed by pyrroline-5-carboxylate reductase: proC.
* delta-Carotene <=> alpha-Carotene (R06962, EC 5.5.1.19). Catalysed by lycopene beta-cyclase: P9515_06991, P9515_11541.
* 3-Phospho-D-glycerate <=> 3-Phosphonooxypyruvate. 3-Phospho-D-glycerate + NAD+ <=> 3-Phosphonooxypyruvate + NADH + H+ (R01513, EC 1.1.1.95). Catalysed by D-3-phosphoglycerate dehydrogenase / 2-oxoglutarate reductase: serA (P9515_15151).
* L-Arogenate <=> L-Tyrosine. L-Arogenate + NADP+ <=> L-Tyrosine + CO2 + NADPH + H+ (R00733, EC 1.3.1.78). Catalysed by arogenate dehydrogenase (NADP+): tyrA (P9515_17521).
* Phosphatidate <=> CDP-diacylglycerol. CTP + Phosphatidate <=> Diphosphate + CDP-diacylglycerol (R01799, EC 2.7.7.41). Catalysed by phosphatidate cytidylyltransferase: cdsA (P9515_11751).
* L-Arogenate <=> L-Phenylalanine. L-Arogenate <=> L-Phenylalanine + H2O + CO2 (R00691, EC 4.2.1.51). Catalysed by prephenate dehydratase: pheA.
* UDP-glucuronate <=> UDP-D-xylose. UDP-glucuronate <=> UDP-D-xylose + CO2 (R01384, EC 4.1.1.35). Catalysed by UDP-glucuronate decarboxylase: P9515_14221.
* gamma-L-Glutamyl-L-cysteine <=> Glutathione. ATP + gamma-L-Glutamyl-L-cysteine + Glycine <=> ADP + Orthophosphate + Glutathione (R00497, EC 6.3.2.3). Catalysed by glutathione synthase: gshB (P9515_02071).
* 2-Methyl-6-solanyl-1,4-benzoquinol <=> Plastoquinol-9. S-Adenosyl-L-methionine + 2-Methyl-6-solanyl-1,4-benzoquinol <=> S-Adenosyl-L-homocysteine + Plastoquinol-9 (R10709, EC 2.1.1.295). Catalysed by MPBQ/MSBQ methyltransferase: P9515_16851.
* Hexadecanoic acid <=> Palmitoyl-CoA. ATP + Hexadecanoic acid + CoA <=> AMP + Palmitoyl-CoA + Diphosphate (R01280, EC 6.2.1.3). Catalysed by long-chain-fatty-acid---CoA ligase: fadD (P9515_04641).
* Ubiquinone + NADH + H+ => Ubiquinol + NAD+. Ubiquinone + NADH + H+ + 4 H+ <=> Ubiquinol + NAD+ + 4 H+ (R11945, EC 7.1.1.2). Catalysed by NAD(P)H-quinone oxidoreductase subunit 1: ndhA (P9515_01891); NAD(P)H-quinone oxidoreductase subunit 2: ndhB (P9515_04971); NAD(P)H-quinone oxidoreductase subunit 3: ndhC (P9515_03271); NAD(P)H-quinone oxidoreductase subunit 4: P9515_01781, P9515_06591; NAD(P)H-quinone oxidoreductase subunit 4L: ndhE (P9515_01861); NAD(P)H-quinone oxidoreductase subunit 5: ndhF (P9515_01771); NAD(P)H-quinone oxidoreductase subunit 6: ndhG (P9515_01871); NAD(P)H-quinone oxidoreductase subunit H: ndhH (P9515_02011); NAD(P)H-quinone oxidoreductase subunit I: ndhI (P9515_01881); NAD(P)H-quinone oxidoreductase subunit J: ndhJ (P9515_03251); NAD(P)H-quinone oxidoreductase subunit K: ndhK (P9515_03261); NAD(P)H-quinone oxidoreductase subunit L: ndhL (P9515_06351); NAD(P)H-quinone oxidoreductase subunit M: P9515_01731; NAD(P)H-quinone oxidoreductase subunit N: P9515_17411.
* D-Ribose 5-phosphate <=> 5-Phospho-alpha-D-ribose 1-diphosphate. ATP + D-Ribose 5-phosphate <=> AMP + 5-Phospho-alpha-D-ribose 1-diphosphate (R01049, EC 2.7.6.1). Catalysed by ribose-phosphate pyrophosphokinase: prsA (P9515_11701).
* Plastoquinol + Oxidized plastocyanin => Plastoquinone + Reduced plastocyanin. Plastoquinol + 2 Oxidized plastocyanin + 2 H+ <=> Plastoquinone + 2 Reduced plastocyanin + 4 H+ (R03817, EC 7.1.1.6). Catalysed by cytochrome b6-f complex iron-sulfur subunit: petC (P9515_05261).
* Plastoquinone + H2O => Plastoquinol + Oxygen. 2 H2O + 2 Plastoquinone + 4 hn <=> Oxygen + 2 Plastoquinol (R09503, EC 1.10.3.9). Catalysed by photosystem II P680 reaction center D1 protein: psbA (P9515_02531), P9515_02551; photosystem II P680 reaction center D2 protein: psbD (P9515_13241).
* Reduced plastocyanin + Oxidized ferredoxin => Oxidized plastocyanin + Reduced ferredoxin. Reduced plastocyanin + Oxidized ferredoxin + hn <=> Oxidized plastocyanin + Reduced ferredoxin (R09542, EC 1.97.1.12). Catalysed by photosystem I P700 chlorophyll a apoprotein A1: psaA (P9515_17031); photosystem I P700 chlorophyll a apoprotein A2: psaB (P9515_17021); photosystem I iron-sulfur center: psaC (P9515_17951).
* 2-Oxoadipate <=> Glutaryl-CoA. 2-Oxoadipate + CoA + NAD+ <=> Glutaryl-CoA + CO2 + NADH + H+ (R01933, EC 1.2.1.-). Catalysed by dihydrolipoyl dehydrogenase: lpd.
* Malonyl-[acyl-carrier protein] + Hexadecanoyl-[acp] <=> 3-Oxostearoyl-[acp]. Hexadecanoyl-[acp] + Malonyl-[acyl-carrier protein] <=> 3-Oxostearoyl-[acp] + Acyl-carrier protein + CO2 (R07762, EC 2.3.1.179). Catalysed by 3-oxoacyl-[acyl-carrier-protein] synthase II: fabF.
* 3-Oxostearoyl-[acp] <=> (3R)-3-Hydroxyoctadecanoyl-[acyl-carrier protein]. 3-Oxostearoyl-[acp] + NADPH + H+ <=> (3R)-3-Hydroxyoctadecanoyl-[acyl-carrier protein] + NADP+ (R07763, EC 1.1.1.100). Catalysed by 3-oxoacyl-[acyl-carrier protein] reductase: P9515_04211, P9515_05161.
* (3R)-3-Hydroxyoctadecanoyl-[acyl-carrier protein] <=> (2E)-Octadecenoyl-[acp]. (3R)-3-Hydroxyoctadecanoyl-[acyl-carrier protein] <=> (2E)-Octadecenoyl-[acp] + H2O (R07764, EC 2.3.1.-, 4.2.1.-). Catalysed by 3-hydroxyacyl-[acyl-carrier-protein] dehydratase: fabZ.
* (2E)-Octadecenoyl-[acp] <=> Octadecanoyl-[acyl-carrier protein]. (2E)-Octadecenoyl-[acp] + NADH + H+ <=> Octadecanoyl-[acyl-carrier protein] + NAD+ (R07765, EC 1.3.1.9). Catalysed by enoyl-[acyl-carrier protein] reductase I: fabI.
* Octanoic acid <=> [Lipoyl-carrier protein E2]-N6-octanoyl-L-lysine. ATP + Octanoic acid + Lipoyl-carrier protein E2 <=> [Lipoyl-carrier protein E2]-N6-octanoyl-L-lysine + AMP + Diphosphate (R12429, EC 6.3.1.20). Catalysed by lipoate---protein ligase: lplA (P9515_06031).
* CoA <=> Acyl-carrier protein. CoA + Apo-[acyl-carrier protein] <=> Adenosine 3',5'-bisphosphate + Acyl-carrier protein (R01625, EC 2.7.8.-). Catalysed by 4'-phosphopantetheinyl transferase: P9515_00881.
* L-Glutamate <=> L-Glutamine. L-Glutamine + H2O <=> L-Glutamate + Ammonia (R00256, EC 3.5.1.2, 6.3.5.5). Catalysed by carbamoyl-phosphate synthase large subunit: carB; carbamoyl-phosphate synthase small subunit: carA; phosphoribosylformylglycinamidine synthase subunit PurQ / glutaminase: P9515_08021.
* L-Glutamate <=> D-Glutamate (R00260, EC 5.1.1.3). Catalysed by glutamate racemase: murI (P9515_06821).
* (4R)-4-Hydroxy-2-oxoglutarate <=> L-erythro-4-Hydroxyglutamate. L-erythro-4-Hydroxyglutamate + 2-Oxoglutarate <=> (4R)-4-Hydroxy-2-oxoglutarate + L-Glutamate (R05052, EC 2.6.1.1). Catalysed by aspartate aminotransferase: aspC.
* L-Serine + Glyoxylate <=> Glycine + Hydroxypyruvate. L-Serine + Pyruvate <=> Hydroxypyruvate + L-Alanine (R00585, EC 2.6.1.51). Catalysed by alanine-glyoxylate transaminase / serine-glyoxylate transaminase / serine-pyruvate transaminase: spt.
* L-Aspartate <=> N-Acetyl-L-aspartate. N-Acetyl-L-aspartate + H2O <=> Acetate + L-Aspartate (R00488, EC 3.5.1.15). Catalysed by aspartoacylase: aspA (P9515_02521).
* Acetate <=> Acetyl adenylate. ATP + Acetate <=> Diphosphate + Acetyl adenylate (R00316, EC 6.2.1.1). Catalysed by acetyl-CoA synthetase: acs.
* Acetyl adenylate <=> Acetyl-CoA. Acetyl adenylate + CoA <=> AMP + Acetyl-CoA (R00236, EC 6.2.1.1). Catalysed by acetyl-CoA synthetase: acs.
* Acetaldehyde <=> Acetate. Acetaldehyde + NAD+ + H2O <=> Acetate + NADH + H+ (R00710, EC 1.2.1.3). Catalysed by aldehyde dehydrogenase (NAD+): P9515_03631.
* Pyruvate <=> Acetyl-CoA. Pyruvate + CoA + NAD+ <=> Acetyl-CoA + CO2 + NADH + H+ (R00209, EC 1.2.1.104). Catalysed by pyruvate dehydrogenase E1 component subunit alpha: acoA (P9515_14491); pyruvate dehydrogenase E1 component subunit beta: pdhB (P9515_10131); dihydrolipoyl dehydrogenase: lpd; pyruvate dehydrogenase E2 component (dihydrolipoyllysine-residue acetyltransferase): pdhC (P9515_04661).
* L-Cysteate <=> 3-Sulfopyruvate. L-Cysteate + 2-Oxoglutarate <=> 3-Sulfopyruvate + L-Glutamate (R02433, EC 2.6.1.1). Catalysed by aspartate aminotransferase: aspC.
* D-Alanine <=> D-Alanyl-D-alanine. ATP + 2 D-Alanine <=> ADP + Orthophosphate + D-Alanyl-D-alanine (R01150, EC 6.3.2.4). Catalysed by D-alanine-D-alanine ligase: ddlA (P9515_14671).
* 3-Sulfinylpyruvate <=> 3-Sulfino-L-alanine. 3-Sulfino-L-alanine + 2-Oxoglutarate <=> 3-Sulfinylpyruvate + L-Glutamate (R02619, EC 2.6.1.1). Catalysed by aspartate aminotransferase: aspC.
* L-Cysteine + [Enzyme]-cysteine <=> [Enzyme]-S-sulfanylcysteine. [Enzyme]-cysteine + L-Cysteine <=> [Enzyme]-S-sulfanylcysteine + L-Alanine (R07460, EC 2.8.1.7). Catalysed by cysteine desulfurase: P9515_01991, P9515_09691.
* Mercaptopyruvate <=> L-Cysteine. L-Cysteine + 2-Oxoglutarate <=> Mercaptopyruvate + Glutamate (R00896, EC 2.6.1.1). Catalysed by aspartate aminotransferase: aspC.
* Phosphoenolpyruvate <=> Pyruvate. Nucleoside triphosphate + Pyruvate <=> NDP + Phosphoenolpyruvate (R02320, EC 2.7.1.40). Catalysed by pyruvate kinase: pykF.
* Oxaloacetate <=> L-Aspartate. L-Aspartate + H2O + Oxygen <=> Oxaloacetate + Ammonia + Hydrogen peroxide (R00357, EC 1.4.3.16). Catalysed by L-aspartate oxidase: nadB.
* 2-Oxoglutarate <=> Succinyl-CoA. 2-Oxoglutarate + CoA + NAD+ <=> Succinyl-CoA + CO2 + NADH + H+ (R08549, EC 1.2.1.105). Catalysed by dihydrolipoyl dehydrogenase: lpd.
* D-Glutamate <=> D-Glutamine. D-Glutamine + H2O <=> D-Glutamate + Ammonia (R01579, EC 3.5.1.2). Catalysed by phosphoribosylformylglycinamidine synthase subunit PurQ / glutaminase: P9515_08021.
* (S)-Methylmalonate semialdehyde <=> Methylmalonate. (S)-Methylmalonate semialdehyde + NAD+ + H2O <=> Methylmalonate + NADH + H+ (R03869, EC 1.2.1.3). Catalysed by aldehyde dehydrogenase (NAD+): P9515_03631.
* GTP <=> Guanosine 3'-diphosphate 5'-triphosphate. ATP + GTP <=> AMP + Guanosine 3'-diphosphate 5'-triphosphate (R00429, EC 2.7.6.5). Catalysed by GTP diphosphokinase / guanosine-3',5'-bis(diphosphate) 3'-diphosphatase: spoT (P9515_02201).
* Guanosine 3'-diphosphate 5'-triphosphate <=> Guanosine 3',5'-bis(diphosphate). Guanosine 3'-diphosphate 5'-triphosphate + H2O <=> Guanosine 3',5'-bis(diphosphate) + Orthophosphate (R03409, EC 3.6.1.11, 3.6.1.40). Catalysed by exopolyphosphatase / guanosine-5'-triphosphate,3'-diphosphate pyrophosphatase: ppx (P9515_05201).
* Guanosine 3',5'-bis(diphosphate) <=> GDP. Guanosine 3',5'-bis(diphosphate) + H2O <=> GDP + Diphosphate (R00336, EC 3.1.7.2). Catalysed by GTP diphosphokinase / guanosine-3',5'-bis(diphosphate) 3'-diphosphatase: spoT.
* GDP <=> GTP. GTP + Pyruvate <=> GDP + Phosphoenolpyruvate (R00430, EC 2.7.1.40). Catalysed by pyruvate kinase: pykF.
* GTP <=> 3',5'-Cyclic GMP. GTP <=> 3',5'-Cyclic GMP + Diphosphate (R00434, EC 4.6.1.1). Catalysed by adenylate cyclase: P9515_01841.
* Xanthosine 5'-phosphate <=> Xanthosine. Xanthosine 5'-phosphate + H2O <=> Xanthosine + Orthophosphate (R02719, EC 3.1.3.5). Catalysed by 5'/3'-nucleotidase: surE.
* GTP <=> dGTP. dGTP + Thioredoxin disulfide + H2O <=> GTP + Thioredoxin (R02020, EC 1.17.4.2). Catalysed by ribonucleotide reductase, class II: nrdJ (P9515_07341).
* dGTP <=> dGMP. dGTP + H2O <=> dGMP + Diphosphate (R01855, EC 3.6.1.-). Catalysed by XTP/dITP diphosphohydrolase: P9515_03121.
* Deoxyguanosine <=> dGMP. dGMP + H2O <=> Deoxyguanosine + Orthophosphate (R01968, EC 3.1.3.5). Catalysed by 5'/3'-nucleotidase: surE.
* Tetrahydrofolate <=> 10-Formyltetrahydrofolate. 10-Formyltetrahydrofolate + H2O <=> Formate + Tetrahydrofolate (R00944, EC 3.5.1.10). Catalysed by formyltetrahydrofolate deformylase: purU (P9515_18931).
* Folinic acid <=> 5,10-Methenyltetrahydrofolate. ATP + Folinic acid + H+ <=> ADP + Orthophosphate + 5,10-Methenyltetrahydrofolate (R02301, EC 6.3.3.2). Catalysed by 5-formyltetrahydrofolate cyclo-ligase: P9515_11441.
* Tetrahydrofolate <=> 10-Formyltetrahydrofolate. L-Methionyl-tRNA + 10-Formyltetrahydrofolate <=> Tetrahydrofolate + N-Formylmethionyl-tRNA (R03940, EC 2.1.2.9). Catalysed by methionyl-tRNA formyltransferase: fmt (P9515_09171).
* Tetrahydrofolate <=> 5,10-Methenyltetrahydrofolate. 5'-Phosphoribosylglycinamide + 5,10-Methenyltetrahydrofolate + H2O <=> 5'-Phosphoribosyl-N-formylglycinamide + Tetrahydrofolate (R04326, EC 2.1.2.2). Catalysed by phosphoribosylglycinamide formyltransferase 1: purN.
* L-Methionine <=> Methanethiol. O-Acetyl-L-homoserine + Methanethiol <=> L-Methionine + Acetate (R00651, EC 2.5.1.49). Catalysed by O-acetylhomoserine (thiol)-lyase: met17 (P9515_07081).
* Sulfate <=> Adenylyl sulfate. ADP + Sulfate <=> Orthophosphate + Adenylyl sulfate (R00530, EC 2.7.7.5). Catalysed by sulfate adenylyltransferase (ADP) / ATP adenylyltransferase: apa2 (P9515_09561).
* Adenylyl sulfate <=> P1,P4-Bis(5'-adenosyl)tetraphosphate. Adenylyl sulfate + ATP <=> Sulfate + P1,P4-Bis(5'-adenosyl)tetraphosphate (R01618, EC 2.7.7.53). Catalysed by sulfate adenylyltransferase (ADP) / ATP adenylyltransferase: apa2.
* Adenosine <=> Adenine. Adenosine + Orthophosphate <=> Adenine + alpha-D-Ribose 1-phosphate (R01561, EC 2.4.2.1). Catalysed by purine-nucleoside/S-methyl-5'-thioadenosine phosphorylase / adenosine deaminase: P9515_05921.
* AMP <=> Adenine. AMP + Diphosphate <=> Adenine + 5-Phospho-alpha-D-ribose 1-diphosphate (R00190, EC 2.4.2.7). Catalysed by adenine phosphoribosyltransferase: apt (P9515_12151).
* P1,P4-Bis(5'-adenosyl)tetraphosphate <=> ADP. ADP + ATP <=> Orthophosphate + P1,P4-Bis(5'-adenosyl)tetraphosphate (R00126, EC 2.7.7.53). Catalysed by sulfate adenylyltransferase (ADP) / ATP adenylyltransferase: apa2.
* ATP <=> 3',5'-Cyclic AMP. ATP <=> 3',5'-Cyclic AMP + Diphosphate (R00089, EC 4.6.1.1). Catalysed by adenylate cyclase: P9515_01841.
* ATP <=> dATP. dATP + Thioredoxin disulfide + H2O <=> ATP + Thioredoxin (R02014, EC 1.17.4.2). Catalysed by ribonucleotide reductase, class II: nrdJ.
* dATP <=> dADP. dATP + Pyruvate <=> dADP + Phosphoenolpyruvate (R01138, EC 2.7.1.40). Catalysed by pyruvate kinase: pykF.
* dADP <=> dAMP. ATP + dAMP <=> ADP + dADP (R01547, EC 2.7.4.3). Catalysed by adenylate kinase: adk.
* dAMP <=> Deoxyadenosine. dAMP + H2O <=> Deoxyadenosine + Orthophosphate (R02088, EC 3.1.3.5). Catalysed by 5'/3'-nucleotidase: surE.
* Cob(I)yrinate a,c diamide <=> Adenosyl cobyrinate a,c diamide. Cob(I)yrinate a,c diamide + ATP <=> Adenosyl cobyrinate a,c diamide + Triphosphate (R05220, EC 2.5.1.17). Catalysed by cob(I)alamin adenosyltransferase: P9515_02781; cob(I)alamin adenosyltransferase: cobO, P9515_17571.
* Phytyl diphosphate <=> Geranylgeranyl diphosphate. Geranylgeranyl diphosphate + 3 H+ + 3 NADPH <=> Phytyl diphosphate + 3 NADP+ (R02063, EC 1.3.1.83). Catalysed by geranylgeranyl diphosphate/geranylgeranyl-bacteriochlorophyllide a reductase: chlP (P9515_08231).
* 1-(5'-Phosphoribosyl)-5-amino-4-imidazolecarboxamide <=> 5-Amino-4-imidazolecarboxyamide. 1-(5'-Phosphoribosyl)-5-amino-4-imidazolecarboxamide + Diphosphate <=> 5-Amino-4-imidazolecarboxyamide + 5-Phospho-alpha-D-ribose 1-diphosphate (R04378, EC 2.4.2.7). Catalysed by adenine phosphoribosyltransferase: apt.
* Dimethylallyl diphosphate <=> tRNA containing 6-isopentenyladenosine. Dimethylallyl diphosphate + tRNA adenine <=> Diphosphate + tRNA containing 6-isopentenyladenosine (R01122, EC 2.5.1.75). Catalysed by tRNA dimethylallyltransferase: miaA (P9515_18241).
* D-Fructose <=> D-Fructose 6-phosphate. ATP + D-Fructose <=> ADP + D-Fructose 6-phosphate (R00760, EC 2.7.1.4). Catalysed by fructokinase: P9515_18161.
* D-Fructose 1-phosphate <=> Glycerone phosphate. D-Fructose 1-phosphate <=> Glycerone phosphate + D-Glyceraldehyde (R02568, EC 4.1.2.13). Catalysed by fructose-bisphosphate aldolase, class I: P9515_08001; fructose-bisphosphate aldolase, class II: cbbA.
* beta-D-Glucose <=> beta-D-Glucose 6-phosphate. ATP + beta-D-Glucose <=> ADP + beta-D-Glucose 6-phosphate (R01600, EC 2.7.1.2). Catalysed by glucokinase: glk.
* CTP <=> CMP. CTP + H2O <=> CMP + Diphosphate (R00515, EC 3.6.1.-). Catalysed by nucleoside triphosphate pyrophosphatase: maf (P9515_13261).
* CMP <=> Cytidine. CMP + H2O <=> Cytidine + Orthophosphate (R00511, EC 3.1.3.5). Catalysed by 5'/3'-nucleotidase: surE.
* Uracil <=> Cytosine. Cytosine + H2O <=> Uracil + Ammonia (R00974, EC 3.5.4.1). Catalysed by cytosine/creatinine deaminase: codA (P9515_14651).
* CMP <=> Cytidine. ATP + Cytidine <=> ADP + CMP (R00513, EC 2.7.1.48). Catalysed by uridine kinase: udk (P9515_10681).
* CMP <=> Cytidine. UTP + Cytidine <=> UDP + CMP (R00516). Catalysed by uridine kinase: udk.
* CMP <=> Cytidine. GTP + Cytidine <=> GDP + CMP (R00517, EC 2.7.1.48). Catalysed by uridine kinase: udk.
* CMP <=> Cytidine. dATP + Cytidine <=> dADP + CMP (R01548). Catalysed by uridine kinase: udk.
* CMP <=> Cytidine. dGTP + Cytidine <=> dGDP + CMP (R02091). Catalysed by uridine kinase: udk.
* CMP <=> Cytidine. dCTP + Cytidine <=> dCDP + CMP (R02371). Catalysed by uridine kinase: udk.
* CMP <=> Cytidine. dUTP + Cytidine <=> dUDP + CMP (R02372). Catalysed by uridine kinase: udk.
* CDP <=> CMP. ATP + CMP <=> ADP + CDP (R00512, EC 2.7.4.25). Catalysed by pantoate ligase / CMP/dCMP kinase: cmk.
* CTP <=> dCTP. dCTP + Thioredoxin disulfide + H2O <=> CTP + Thioredoxin (R02022, EC 1.17.4.2). Catalysed by ribonucleotide reductase, class II: nrdJ.
* dCTP <=> dUTP. dCTP + H2O <=> dUTP + Ammonia (R02325, EC 3.5.4.13). Catalysed by dCTP deaminase: dcd (P9515_02771).
* dUTP <=> UTP. dUTP + Thioredoxin disulfide + H2O <=> UTP + Thioredoxin (R02023, EC 1.17.4.2). Catalysed by ribonucleotide reductase, class II: nrdJ.
* dUDP <=> dUMP. ATP + dUMP <=> ADP + dUDP (R02098, EC 2.7.4.9). Catalysed by dTMP kinase: tmk.
* L-Serine <=> 5,10-Methylenetetrahydromethanopterin. L-Serine + 5,6,7,8-Tetrahydromethanopterin <=> 5,10-Methylenetetrahydromethanopterin + Glycine + H2O (R09099, EC 2.1.2.1). Catalysed by glycine hydroxymethyltransferase: glyA.
* Uroporphyrinogen I <=> Coproporphyrinogen I. Uroporphyrinogen I <=> Coproporphyrinogen I + 4 CO2 (R04972, EC 4.1.1.37). Catalysed by uroporphyrinogen decarboxylase: hemE.
* Protoporphyrin <=> Magnesium protoporphyrin. ATP + Protoporphyrin + Magnesium cation + H2O <=> ADP + Orthophosphate + Magnesium protoporphyrin + 2 H+ (R03877, EC 6.6.1.1). Catalysed by magnesium chelatase subunit H: chlH (P9515_09061); magnesium chelatase subunit D: chlD (P9515_03211); magnesium chelatase subunit I: chlI (P9515_11461).
* Magnesium protoporphyrin <=> Magnesium protoporphyrin monomethyl ester. S-Adenosyl-L-methionine + Magnesium protoporphyrin <=> S-Adenosyl-L-homocysteine + Magnesium protoporphyrin monomethyl ester (R04237, EC 2.1.1.11). Catalysed by magnesium-protoporphyrin O-methyltransferase: chlM (P9515_01971).
* Links NADPH + Magnesium protoporphyrin monomethyl ester and NADP+ + Divinylprotochlorophyllide. Magnesium protoporphyrin monomethyl ester + 3 NADPH + 3 H+ + 3 Oxygen <=> Divinylprotochlorophyllide + 3 NADP+ + 5 H2O (R10068, EC 1.14.13.81). Catalysed by magnesium-protoporphyrin IX monomethyl ester (oxidative) cyclase: pnilL34 (P9515_09201).
* Protochlorophyllide <=> Chlorophyllide. Chlorophyllide + NADP+ <=> Protochlorophyllide + NADPH + H+ (R03845, EC 1.3.1.33). Catalysed by protochlorophyllide reductase: P9515_06061, P9515_07001.
* Chlorophyllide <=> Chlorophyll a. Chlorophyllide + Phytyl diphosphate <=> Chlorophyll a + Diphosphate (R06284, EC 2.5.1.62). Catalysed by chlorophyll/bacteriochlorophyll a synthase: chlG (P9515_04901).
* Protochlorophyllide <=> Chlorophyllide. Chlorophyllide + Oxidized ferredoxin + 2 ADP + 2 Orthophosphate <=> Protochlorophyllide + Reduced ferredoxin + 2 ATP + 2 H2O (R06282, EC 1.3.7.7). Catalysed by light-independent protochlorophyllide reductase subunit L: chlL (P9515_06071); light-independent protochlorophyllide reductase subunit N: chlN (P9515_06091); light-independent protochlorophyllide reductase subunit B: chlB (P9515_06081).
* Heme <=> Heme O. Heme + H2O + trans,trans-Farnesyl diphosphate <=> Heme O + Diphosphate (R07411, EC 2.5.1.141). Catalysed by heme o synthase: cyoE (P9515_05101).
* Heme O <=> Heme A. Heme O + H2O + 2 Acceptor <=> Heme A + 2 Reduced acceptor (R07412, EC 1.17.99.9). Catalysed by heme a synthase: ctaA (P9515_05091).
* Heme <=> Biliverdin. Heme + 6 Reduced ferredoxin + 3 Oxygen + 6 H+ <=> Biliverdin + Fe2+ + CO + 6 Oxidized ferredoxin + 3 H2O (R11579, EC 1.14.15.20). Catalysed by heme oxygenase (biliverdin-producing, ferredoxin): ho1 (P9515_17811).
* Hydroxyproline <=> L-1-Pyrroline-3-hydroxy-5-carboxylate. Hydroxyproline + NAD+ <=> L-1-Pyrroline-3-hydroxy-5-carboxylate + NADH + H+ (R03291, EC 1.5.1.2). Catalysed by pyrroline-5-carboxylate reductase: proC.
* Hydroxyproline <=> L-1-Pyrroline-3-hydroxy-5-carboxylate. Hydroxyproline + NADP+ <=> L-1-Pyrroline-3-hydroxy-5-carboxylate + NADPH + H+ (R03293, EC 1.5.1.2). Catalysed by pyrroline-5-carboxylate reductase: proC.
* alpha-D-Ribose 1-phosphate <=> D-Ribose 5-phosphate (R01057, EC 5.4.2.2). Catalysed by phosphoglucomutase: pgm.
* UMP <=> UTP. UTP + H2O <=> UMP + Diphosphate (R00662, EC 3.6.1.-). Catalysed by nucleoside triphosphate pyrophosphatase: maf.
* UMP <=> Uridine. UMP + H2O <=> Uridine + Orthophosphate (R00963, EC 3.1.3.5). Catalysed by 5'/3'-nucleotidase: surE.

Name of this pathway: Metabolic pathways - Prochlorococcus marinus MIT 9515
KEGG pathway pmc01100
